C_reinhardtii_iCre1355_auto (ankueken/network_reduction_by_balanced_complexes): Glycerolipid metabolism (part 2 of 4)
Organism: Chlamydomonas reinhardtii
345 reactions and 65 genes.

72. omega-6 desaturase (18:2(9Z,12Z)/16:0) (SQDG)
   Oxidized ferredoxin + 4 NADPH + O2 + Sulfoquinovosyldiacylglycerol (1-(9Z)-octadecenoyl,2-hexadecanoyl, 18:1(9Z)/16:0) -> Reduced ferredoxin + 2 H2O + 4 NADP+ + Sulfoquinovosyldiacylglycerol (1-(9Z,12Z)-octadecadienoyl,2-hexadecanoyl, 18:2(9Z,12Z)/16:0)  (chloroplast)
   Genes: Cre13.g590500.t1.1 and (Cre16.g658400.t1.2 or Cre17.g700950.t1.2 or Cre03.g183850.t1.2 or Cre06.g306350.t1.2 or (Cre07.g334800.t1.2 or Cre07.g334800.t2.1))

73. omega-3 desaturase (18:3(9Z,12Z,15Z)/16:0) (SQDG)
   Oxidized ferredoxin + 4 NADPH + O2 + Sulfoquinovosyldiacylglycerol (1-(9Z,12Z)-octadecadienoyl,2-hexadecanoyl, 18:2(9Z,12Z)/16:0) -> Reduced ferredoxin + 2 H2O + 4 NADP+ + Sulfoquinovosyldiacylglycerol (1-(9Z,12Z,15Z)-octadecatrienoyl,2-hexadecanoyl, 18:3(9Z,12Z,15Z)/16:0)  (chloroplast)
   Genes: Cre01.g038600.t1.2 and (Cre16.g658400.t1.2 or Cre17.g700950.t1.2 or Cre03.g183850.t1.2 or Cre06.g306350.t1.2 or (Cre07.g334800.t1.2 or Cre07.g334800.t2.1))

74. 1-octadec-9-enoyl-sn-glycerol 3-phosphateO-acyltransferase ((9Z)-C16:1) (ACP substrate)
   1-octadec-9-enoyl-sn-glycerol 3-phosphate + cis-hexadec-9-enoyl-[acyl-carrier protein] ((9Z)-n-C16:1) -> acyl carrier protein + 1-(9Z)-octadecenoyl,2-(9Z)-hexadecenoyl-sn-glycerol 3-phosphate  (chloroplast)
   Genes: Cre13.g577100.t1.2 and Cre09.g398289.t1.1

75. phosphatidate phosphatase (18:1(9Z)/16:1(9Z))
   H2O + 1-(9Z)-octadecenoyl,2-(9Z)-hexadecenoyl-sn-glycerol 3-phosphate -> 1,2-Diacyl-sn-glycerol (1-(9Z)-octadecenoyl,2-(9Z)-hexadecenoyl, 18:1(9Z)/16:1(9Z)) + Phosphate  (chloroplast)
   Genes: Cre05.g230900.t1.1 or Cre05.g240000.t1.2 or Cre12.g506600.t1.2

76. diacylglycerol kinase (18:1(9Z)/16:1(9Z))
   1,2-Diacyl-sn-glycerol (1-(9Z)-octadecenoyl,2-(9Z)-hexadecenoyl, 18:1(9Z)/16:1(9Z)) + ATP -> ADP + H+ + 1-(9Z)-octadecenoyl,2-(9Z)-hexadecenoyl-sn-glycerol 3-phosphate  (chloroplast)
   Genes: Cre07.g312400.t1.1 or Cre07.g325550.t1.1

77. monogalactosyldiacylglycerol synthase (18:1(9Z)/16:1(9Z))
   1,2-Diacyl-sn-glycerol (1-(9Z)-octadecenoyl,2-(9Z)-hexadecenoyl, 18:1(9Z)/16:1(9Z)) + UDP-galactose -> H+ + Monogalactosyldiacylglycerol (1-(9Z)-octadecenoyl,2-(9Z)-hexadecenoyl, 18:1(9Z)/16:1(9Z)) + UDP  (chloroplast)
   Genes: Cre13.g585301.t1.1

78. digalactosyldiacylglycerol synthase (18:1(9Z)/16:1(9Z))
   Monogalactosyldiacylglycerol (1-(9Z)-octadecenoyl,2-(9Z)-hexadecenoyl, 18:1(9Z)/16:1(9Z)) + UDP-galactose -> Digalactosyldiacylglycerol (1-(9Z)-octadecenoyl,2-(9Z)-hexadecenoyl, 18:1(9Z)/16:1(9Z)) + H+ + UDP  (chloroplast)
   Genes: Cre13.g583600.t1.2

79. digalactosyl-diacylglycerol galactohydrolase (18:1(9Z)/16:1(9Z))
   Digalactosyldiacylglycerol (1-(9Z)-octadecenoyl,2-(9Z)-hexadecenoyl, 18:1(9Z)/16:1(9Z)) + H2O -> D-Galactose + Monogalactosyldiacylglycerol (1-(9Z)-octadecenoyl,2-(9Z)-hexadecenoyl, 18:1(9Z)/16:1(9Z))  (chloroplast)
   Genes: Cre01.g026250.t1.2

80. omega-6 desaturase (18:2(9Z,12Z)/16:1(9Z)) (MGDG)
   Oxidized ferredoxin + Monogalactosyldiacylglycerol (1-(9Z)-octadecenoyl,2-(9Z)-hexadecenoyl, 18:1(9Z)/16:1(9Z)) + 4 NADPH + O2 -> Reduced ferredoxin + 2 H2O + Monogalactosyldiacylglycerol (1-(9Z,12Z)-octadecadienoyl,2-(9Z)-hexadecenoyl, 18:2(9Z,12Z)/16:1(9Z)) + 4 NADP+  (chloroplast)
   Genes: Cre13.g590500.t1.1 and (Cre16.g658400.t1.2 or Cre17.g700950.t1.2 or Cre03.g183850.t1.2 or Cre06.g306350.t1.2 or (Cre07.g334800.t1.2 or Cre07.g334800.t2.1))

81. omega-6 desaturase (18:2(9Z,12Z)/16:1(9Z)) (DGDG)
   Digalactosyldiacylglycerol (1-(9Z)-octadecenoyl,2-(9Z)-hexadecenoyl, 18:1(9Z)/16:1(9Z)) + Oxidized ferredoxin + 4 NADPH + O2 -> Digalactosyldiacylglycerol (1-(9Z,12Z)-octadecadienoyl,2-(9Z)-hexadecenoyl, 18:2(9Z,12Z)/16:1(9Z)) + Reduced ferredoxin + 2 H2O + 4 NADP+  (chloroplast)
   Genes: (Cre13.g590500.t1.1 or Cre06.g288650.t1.2) and (Cre16.g658400.t1.2 or Cre17.g700950.t1.2 or Cre03.g183850.t1.2 or Cre06.g306350.t1.2 or (Cre07.g334800.t1.2 or Cre07.g334800.t2.1))

82. digalactosyl-diacylglycerol galactohydrolase (18:2(9Z,12Z)/16:1(9Z))
   Digalactosyldiacylglycerol (1-(9Z,12Z)-octadecadienoyl,2-(9Z)-hexadecenoyl, 18:2(9Z,12Z)/16:1(9Z)) + H2O -> D-Galactose + Monogalactosyldiacylglycerol (1-(9Z,12Z)-octadecadienoyl,2-(9Z)-hexadecenoyl, 18:2(9Z,12Z)/16:1(9Z))  (chloroplast)
   Genes: Cre01.g026250.t1.2

83. glycerol-3-phosphate acyltransferase ((11Z)-C18:1), EC 2.3.1.15
   Glycerol 3-phosphate + cis-octadec-11-enoyl-[acyl-carrier protein] ((11Z)-n-C18:1) -> 1-octadec-11-enoyl-sn-glycerol 3-phosphate + acyl carrier protein  (chloroplast)
   Genes: Cre13.g577100.t1.2 and Cre02.g143000.t1.2

84. 1-octadec-11-enoyl-sn-glycerol 3-phosphate O-acyltransferase (n-C16:0) (ACP substrate)
   1-octadec-11-enoyl-sn-glycerol 3-phosphate + Palmitoyl-ACP (n-C16:0ACP) -> acyl carrier protein + 1-(11Z)-octadecenoyl,2-hexadecanoyl-sn-glycerol 3-phosphate  (chloroplast)
   Genes: Cre13.g577100.t1.2 and Cre09.g398289.t1.1

85. phosphatidate phosphatase (18:1(11Z)/16:0)
   H2O + 1-(11Z)-octadecenoyl,2-hexadecanoyl-sn-glycerol 3-phosphate -> 1,2-Diacyl-sn-glycerol (1-(11Z)-octadecenoyl,2-hexadecanoyl, 18:1(11Z)/16:0) + Phosphate  (chloroplast)
   Genes: Cre05.g230900.t1.1 or Cre05.g240000.t1.2 or Cre12.g506600.t1.2

86. diacylglycerol kinase (18:1(11Z)/16:0)
   1,2-Diacyl-sn-glycerol (1-(11Z)-octadecenoyl,2-hexadecanoyl, 18:1(11Z)/16:0) + ATP -> ADP + H+ + 1-(11Z)-octadecenoyl,2-hexadecanoyl-sn-glycerol 3-phosphate  (chloroplast)
   Genes: Cre07.g312400.t1.1 or Cre07.g325550.t1.1

87. sulfolipid synthase (18:1(11Z)/16:0)
   1,2-Diacyl-sn-glycerol (1-(11Z)-octadecenoyl,2-hexadecanoyl, 18:1(11Z)/16:0) + UDP-6-sulfoquinovose -> H+ + Sulfoquinovosyldiacylglycerol (1-(11Z)-octadecenoyl,2-hexadecanoyl, 18:1(11Z)/16:0) + UDP  (chloroplast)
   Genes: Cre01.g038550.t1.1

88. oleate desaturase (18:0/18:2(9Z,12Z))
   2 NADH + O2 + phosphatidylethanolamine (18:0/18:1(9Z)) -> 2 H2O + 2 NAD+ + phosphatidylethanolamine (18:0/18:2(9Z,12Z))  (cytosol)
   Genes: Cre13.g590500.t1.1 or Cre17.g711150.t1.2

89. delta5 desaturase (18:0/18:3(5Z,9Z,12Z))
   2 NADH + O2 + phosphatidylethanolamine (18:0/18:2(9Z,12Z)) -> 2 H2O + 2 NAD+ + phosphatidylethanolamine (18:0/18:3(5Z,9Z,12Z))  (cytosol)
   Genes: (Cre10.g453600.t1.2 or Cre10.g453600.t2.1) or Cre13.g590500.t1.1 or Cre17.g711150.t1.2

90. linoleate desaturase (18:0/18:4(5Z,9Z,12Z,15Z))
   2 NADH + O2 + phosphatidylethanolamine (18:0/18:3(5Z,9Z,12Z)) -> 2 H2O + 2 NAD+ + phosphatidylethanolamine (18:0/18:4(5Z,9Z,12Z,15Z))  (cytosol)
   Genes: Cre01.g037600.t1.1 or Cre01.g037650.t1.2 or Cre01.g037700.t1.2 or Cre13.g590500.t1.1 or Cre17.g711150.t1.2

91. oleate desaturase (18:1(11Z)/18:2(9Z,12Z)) (PE)
   2 NADH + O2 + phosphatidylethanolamine (18:1(11Z)/18:1(9Z)) -> 2 H2O + 2 NAD+ + phosphatidylethanolamine (18:1(11Z)/18:2(9Z,12Z))  (cytosol)
   Genes: Cre13.g590500.t1.1 or Cre17.g711150.t1.2

92. delta5 desaturase (18:1(11Z)/18:3(5Z,9Z,12Z)) (PE)
   2 NADH + O2 + phosphatidylethanolamine (18:1(11Z)/18:2(9Z,12Z)) -> 2 H2O + 2 NAD+ + phosphatidylethanolamine (18:1(11Z)/18:3(5Z,9Z,12Z))  (cytosol)
   Genes: (Cre10.g453600.t1.2 or Cre10.g453600.t2.1) or Cre13.g590500.t1.1 or Cre17.g711150.t1.2

93. linoleate desaturase (18:1(11Z)/18:4(5Z,9Z,12Z,15Z)) (PE)
   2 NADH + O2 + phosphatidylethanolamine (18:1(11Z)/18:3(5Z,9Z,12Z)) -> 2 H2O + 2 NAD+ + phosphatidylethanolamine (18:1(11Z)/18:4(5Z,9Z,12Z,15Z))  (cytosol)
   Genes: Cre01.g037600.t1.1 or Cre01.g037650.t1.2 or Cre01.g037700.t1.2 or Cre13.g590500.t1.1 or Cre17.g711150.t1.2

94. oleate desaturase (18:1(9Z)/18:2(9Z,12Z)) (PE)
   2 NADH + O2 + phosphatidylethanolamine (18:1(9Z)/18:1(9Z)) -> 2 H2O + 2 NAD+ + phosphatidylethanolamine (18:1(9Z)/18:2(9Z,12Z))  (cytosol)
   Genes: Cre13.g590500.t1.1 or Cre17.g711150.t1.2

95. delta5 desaturase (18:1(9Z)/18:3(5Z,9Z,12Z)) (PE)
   2 NADH + O2 + phosphatidylethanolamine (18:1(9Z)/18:2(9Z,12Z)) -> 2 H2O + 2 NAD+ + phosphatidylethanolamine (18:1(9Z)/18:3(5Z,9Z,12Z))  (cytosol)
   Genes: (Cre10.g453600.t1.2 or Cre10.g453600.t2.1) or Cre13.g590500.t1.1 or Cre17.g711150.t1.2

96. linoleate desaturase (18:1(9Z)/18:4(5Z,9Z,12Z,15Z)) (PE)
   2 NADH + O2 + phosphatidylethanolamine (18:1(9Z)/18:3(5Z,9Z,12Z)) -> 2 H2O + 2 NAD+ + phosphatidylethanolamine (18:1(9Z)/18:4(5Z,9Z,12Z,15Z))  (cytosol)
   Genes: Cre01.g037600.t1.1 or Cre01.g037650.t1.2 or Cre01.g037700.t1.2 or Cre13.g590500.t1.1 or Cre17.g711150.t1.2

97. oleate desaturase (18:2(9Z,12Z)/18:3(5Z,9Z,12Z)) (PE)
   2 NADH + O2 + phosphatidylethanolamine (18:1(9Z)/18:3(5Z,9Z,12Z)) -> 2 H2O + 2 NAD+ + phosphatidylethanolamine (18:2(9Z,12Z)/18:3(5Z,9Z,12Z))  (cytosol)
   Genes: Cre13.g590500.t1.1 or Cre17.g711150.t1.2

98. sulfolipid 2'-O-acyltransferase (2'-18:3(5,9,12,15)/18:1(11Z)/16:0)
   coniferonyl-coa + Sulfoquinovosyldiacylglycerol (1-(11Z)-octadecenoyl,2-hexadecanoyl, 18:1(11Z)/16:0) -> 2'-O-all-cis-5,9,12,15-octadecatetraenoyl-sulfoquinovosyldiacylglycerol (2'-18:4(5,9,12,15)/18:1(11Z)/16:0) + CoA  (cytosol)

99. sulfolipid 2'-O-acyltransferase (2'-18:4(5,9,12,15)/18:1(9Z)/16:0)
   coniferonyl-coa + Sulfoquinovosyldiacylglycerol (1-(9Z)-octadecenoyl,2-hexadecanoyl, 18:1(9Z)/16:0) -> 2'-O-all-cis-5,9,12,15-octadecatetraenoyl-sulfoquinovosyldiacylglycerol (2'-18:4(5,9,12,15)/18:1(9Z)/16:0) + CoA  (cytosol)

100. oleate desaturase (2'-18:4(5Z,9Z,12Z,15Z)/18:2(9Z,12Z)/16:0)
   2'-O-all-cis-5,9,12,15-octadecatetraenoyl-sulfoquinovosyldiacylglycerol (2'-18:4(5,9,12,15)/18:1(9Z)/16:0) + 2 NADH + O2 -> 2'-O-all-cis-5,9,12,15-octadecatetraenoyl-sulfoquinovosyldiacylglycerol (2'-18:4(5,9,12,15)/18:2(9Z,12Z)/16:0) + 2 H2O + 2 NAD+  (cytosol)
   Genes: Cre13.g590500.t1.1 or Cre17.g711150.t1.2 or Cre06.g288650.t1.2

101. linoleate desaturase (2'-18:4(5Z,9Z,12Z,15Z)/18:3(9Z,12Z,15Z)/16:0)
   2'-O-all-cis-5,9,12,15-octadecatetraenoyl-sulfoquinovosyldiacylglycerol (2'-18:4(5,9,12,15)/18:2(9Z,12Z)/16:0) + 2 NADH + O2 -> 2'-O-all-cis-5,9,12,15-octadecatetraenoyl-sulfoquinovosyldiacylglycerol (2'-18:4(5,9,12,15)/18:3(9Z,12Z,15Z)/16:0) + 2 H2O + 2 NAD+  (cytosol)
   Genes: Cre01.g037600.t1.1 or Cre01.g037650.t1.2 or Cre01.g037700.t1.2 or Cre13.g590500.t1.1 or Cre17.g711150.t1.2 or Cre06.g288650.t1.2

102. sulfolipid 2'-O-acyltransferase (2'-18:3(5,9,12)/18:1(11Z)/16:0)
   pinolenyl-coa + Sulfoquinovosyldiacylglycerol (1-(11Z)-octadecenoyl,2-hexadecanoyl, 18:1(11Z)/16:0) -> 2'-O-all-cis-5,9,12-octadecatrienoyl-sulfoquinovosyldiacylglycerol (2'-18:3(5,9,12)/18:1(11Z)/16:0) + CoA  (cytosol)

103. sulfolipid 2'-O-acyltransferase (2'-18:3(5,9,12)/18:1(9Z)/16:0)
   pinolenyl-coa + Sulfoquinovosyldiacylglycerol (1-(9Z)-octadecenoyl,2-hexadecanoyl, 18:1(9Z)/16:0) -> 2'-O-all-cis-5,9,12-octadecatrienoyl-sulfoquinovosyldiacylglycerol (2'-18:3(5,9,12)/18:1(9Z)/16:0) + CoA  (cytosol)

104. oleate desaturase (2'-18:3(5Z,9Z,12Z)/18:2(9Z,12Z)/16:0)
   2'-O-all-cis-5,9,12-octadecatrienoyl-sulfoquinovosyldiacylglycerol (2'-18:3(5,9,12)/18:1(9Z)/16:0) + 2 NADH + O2 -> 2'-O-all-cis-5,9,12-octadecatrienoyl-sulfoquinovosyldiacylglycerol (2'-18:3(5,9,12)/18:2(9Z,12Z)/16:0) + 2 H2O + 2 NAD+  (cytosol)
   Genes: Cre13.g590500.t1.1 or Cre17.g711150.t1.2 or Cre06.g288650.t1.2

105. linoleate desaturase (2'-18:3(5Z,9Z,12Z)/18:3(9Z,12Z,15Z)/16:0)
   2'-O-all-cis-5,9,12-octadecatrienoyl-sulfoquinovosyldiacylglycerol (2'-18:3(5,9,12)/18:2(9Z,12Z)/16:0) + 2 NADH + O2 -> 2'-O-all-cis-5,9,12-octadecatrienoyl-sulfoquinovosyldiacylglycerol (2'-18:3(5,9,12)/18:3(9Z,12Z,15Z)/16:0) + 2 H2O + 2 NAD+  (cytosol)
   Genes: Cre01.g037600.t1.1 or Cre01.g037650.t1.2 or Cre01.g037700.t1.2 or Cre13.g590500.t1.1 or Cre17.g711150.t1.2 or Cre06.g288650.t1.2

106. UDP-sulfoquinovose synthase, EC 3.13.1.1
   HSO3- + UDP-glucose -> H2O + UDP-6-sulfoquinovose  (chloroplast)
   Genes: Cre16.g656400.t1.2

107. alcohol dehydrogenase (glycerol, NAD), EC 1.1.1.21, 1.1.1.72
   D-Glyceraldehyde + H+ + NADH -> Glycerol + NAD+  (cytosol)
   Genes: Cre09.g394658.t1.1

108. glycerol kinase, EC 2.7.1.30
   ATP + Glycerol -> ADP + Glycerol 3-phosphate + H+  (cytosol)
   Genes: Cre04.g224150.t1.2

109. glycerol-3-phosphate: acyl-coa acyltransferase (16:0), EC 2.3.1.15
   Glycerol 3-phosphate + Palmitoyl-CoA (n-C16:0CoA) -> 1-hexadecanoyl-sn-glycerol 3-phosphate + CoA  (cytosol)
   Genes: Cre06.g273250.t1.2

110. 1-hexadecanoyl-sn-glycerol 3-phosphate O-acyltransferase ((11Z)-C18:1) (CoA substrate)
   1-hexadecanoyl-sn-glycerol 3-phosphate + (11Z)-octadecenoyl-coa -> CoA + 1-hexadecanoyl,2-(11Z)-octadecenoyl-sn-glycerol 3-phosphate  (cytosol)
   Genes: Cre09.g398289.t1.1

111. phosphatidate phosphatase (16:0/18:1(11Z))
   H2O + 1-hexadecanoyl,2-(11Z)-octadecenoyl-sn-glycerol 3-phosphate -> 1,2-Diacyl-sn-glycerol (1-hexadecanoyl,2-(11Z)-octadecenoyl, 16:0/18:1(11Z)) + Phosphate  (cytosol)

112. acyl-CoA: diacylglycerol acyltransferase (16:0)
   1,2-Diacyl-sn-glycerol (1-hexadecanoyl,2-(11Z)-octadecenoyl, 16:0/18:1(11Z)) + Palmitoyl-CoA (n-C16:0CoA) -> CoA + Triacylglycerol (16:0/18:1(11Z)/16:0)  (cytosol)
   Genes: Cre01.g045903.t1.1 or Cre12.g557750.t1.1 or Cre03.g205050.t1.2 or Cre09.g386912.t1.1 or Cre06.g299050.t1.2 or Cre02.g079050.t1.1

113. triacylglycerol acylhydrolase (16:0/18:1(11Z)/16:0)
   H2O + Triacylglycerol (16:0/18:1(11Z)/16:0) -> 1,2-Diacyl-sn-glycerol (1-hexadecanoyl,2-(11Z)-octadecenoyl, 16:0/18:1(11Z)) + H+ + Hexadecanoate (n-C16:0)  (cytosol)
   Genes: Cre01.g002400.t1.1 or Cre03.g144524.t1.1 or Cre14.g611552.t1.1 or Cre14.g615550.t1.1 or Cre09.g391986.t1.1 or Cre03.g193500.t1.2 or Cre05.g234801.t1.1 or Cre06.g275150.t1.2 or Cre07.g325150.t1.1 or (Cre12.g541352.t1.1 or Cre12.g541352.t2.1) or Cre12.g498750.t1.1 or Cre17.g698600.t1.1 or Cre17.g699100.t1.1 or Cre07.g322900.t1.1

114. acyl-CoA: diacylglycerol acyltransferase (18:0)
   1,2-Diacyl-sn-glycerol (1-hexadecanoyl,2-(11Z)-octadecenoyl, 16:0/18:1(11Z)) + octadecanoyl-coa -> CoA + Triacylglycerol (16:0/18:1(11Z)/18:0)  (cytosol)
   Genes: Cre01.g045903.t1.1 or Cre12.g557750.t1.1 or Cre03.g205050.t1.2 or Cre09.g386912.t1.1 or Cre06.g299050.t1.2 or Cre02.g079050.t1.1

115. triacylglycerol acylhydrolase (16:0/18:1(11Z)/18:0)
   H2O + Triacylglycerol (16:0/18:1(11Z)/18:0) -> 1,2-Diacyl-sn-glycerol (1-hexadecanoyl,2-(11Z)-octadecenoyl, 16:0/18:1(11Z)) + H+ + octadecanoate (n-C18:0)  (cytosol)
   Genes: Cre01.g002400.t1.1 or Cre03.g144524.t1.1 or Cre14.g611552.t1.1 or Cre14.g615550.t1.1 or Cre09.g391986.t1.1 or Cre03.g193500.t1.2 or Cre05.g234801.t1.1 or Cre06.g275150.t1.2 or Cre07.g325150.t1.1 or (Cre12.g541352.t1.1 or Cre12.g541352.t2.1) or Cre12.g498750.t1.1 or Cre17.g698600.t1.1 or Cre17.g699100.t1.1 or Cre07.g322900.t1.1

116. acyl-CoA: diacylglycerol acyltransferase (18:1(11Z))
   1,2-Diacyl-sn-glycerol (1-hexadecanoyl,2-(11Z)-octadecenoyl, 16:0/18:1(11Z)) + (11Z)-octadecenoyl-coa -> CoA + Triacylglycerol (16:0/18:1(11Z)/18:1(11Z))  (cytosol)
   Genes: Cre01.g045903.t1.1 or Cre12.g557750.t1.1 or Cre03.g205050.t1.2 or Cre09.g386912.t1.1 or Cre06.g299050.t1.2 or Cre02.g079050.t1.1

117. triacylglycerol acylhydrolase (16:0/18:1(11Z)/18:1(11Z))
   H2O + Triacylglycerol (16:0/18:1(11Z)/18:1(11Z)) -> 1,2-Diacyl-sn-glycerol (1-hexadecanoyl,2-(11Z)-octadecenoyl, 16:0/18:1(11Z)) + H+ + octadecenoate (18:1(11Z))  (cytosol)
   Genes: Cre01.g002400.t1.1 or Cre03.g144524.t1.1 or Cre14.g611552.t1.1 or Cre14.g615550.t1.1 or Cre09.g391986.t1.1 or Cre03.g193500.t1.2 or Cre05.g234801.t1.1 or Cre06.g275150.t1.2 or Cre07.g325150.t1.1 or (Cre12.g541352.t1.1 or Cre12.g541352.t2.1) or Cre12.g498750.t1.1 or Cre17.g698600.t1.1 or Cre17.g699100.t1.1 or Cre07.g322900.t1.1

118. acyl-CoA: diacylglycerol acyltransferase (18:1(9Z))
   1,2-Diacyl-sn-glycerol (1-hexadecanoyl,2-(11Z)-octadecenoyl, 16:0/18:1(11Z)) + (9Z)-octadecenoyl-coa -> CoA + Triacylglycerol (16:0/18:1(11Z)/18:1(9Z))  (cytosol)
   Genes: Cre01.g045903.t1.1 or Cre12.g557750.t1.1 or Cre03.g205050.t1.2 or Cre09.g386912.t1.1 or Cre06.g299050.t1.2 or Cre02.g079050.t1.1

119. triacylglycerol acylhydrolase (16:0/18:1(11Z)/18:1(9Z))
   H2O + Triacylglycerol (16:0/18:1(11Z)/18:1(9Z)) -> 1,2-Diacyl-sn-glycerol (1-hexadecanoyl,2-(11Z)-octadecenoyl, 16:0/18:1(11Z)) + H+ + octadecenoate (18:1(9Z))  (cytosol)
   Genes: Cre01.g002400.t1.1 or Cre03.g144524.t1.1 or Cre14.g611552.t1.1 or Cre14.g615550.t1.1 or Cre09.g391986.t1.1 or Cre03.g193500.t1.2 or Cre05.g234801.t1.1 or Cre06.g275150.t1.2 or Cre07.g325150.t1.1 or (Cre12.g541352.t1.1 or Cre12.g541352.t2.1) or Cre12.g498750.t1.1 or Cre17.g698600.t1.1 or Cre17.g699100.t1.1 or Cre07.g322900.t1.1

120. acyl-CoA: diacylglycerol acyltransferase (18:3(5Z,9Z,12Z))
   1,2-Diacyl-sn-glycerol (1-hexadecanoyl,2-(11Z)-octadecenoyl, 16:0/18:1(11Z)) + pinolenyl-coa -> CoA + Triacylglycerol (16:0/18:1(11Z)/18:3(5Z,9Z,12Z))  (cytosol)
   Genes: Cre01.g045903.t1.1 or Cre12.g557750.t1.1 or Cre03.g205050.t1.2 or Cre09.g386912.t1.1 or Cre06.g299050.t1.2 or Cre02.g079050.t1.1

121. triacylglycerol acylhydrolase (16:0/18:1(11Z)/18:3(5Z,9Z,12Z))
   H2O + Triacylglycerol (16:0/18:1(11Z)/18:3(5Z,9Z,12Z)) -> 1,2-Diacyl-sn-glycerol (1-hexadecanoyl,2-(11Z)-octadecenoyl, 16:0/18:1(11Z)) + H+ + pinolenic acid (18:3(5Z,9Z,12Z))  (cytosol)
   Genes: Cre01.g002400.t1.1 or Cre03.g144524.t1.1 or Cre14.g611552.t1.1 or Cre14.g615550.t1.1 or Cre09.g391986.t1.1 or Cre03.g193500.t1.2 or Cre05.g234801.t1.1 or Cre06.g275150.t1.2 or Cre07.g325150.t1.1 or (Cre12.g541352.t1.1 or Cre12.g541352.t2.1) or Cre12.g498750.t1.1 or Cre17.g698600.t1.1 or Cre17.g699100.t1.1 or Cre07.g322900.t1.1

122. acyl-CoA: diacylglycerol acyltransferase (18:4(5Z,9Z,12Z,15Z))
   1,2-Diacyl-sn-glycerol (1-hexadecanoyl,2-(11Z)-octadecenoyl, 16:0/18:1(11Z)) + coniferonyl-coa -> CoA + Triacylglycerol (16:0/18:1(11Z)/18:4(5Z,9Z,12Z,15Z))  (cytosol)
   Genes: Cre01.g045903.t1.1 or Cre12.g557750.t1.1 or Cre03.g205050.t1.2 or Cre09.g386912.t1.1 or Cre06.g299050.t1.2 or Cre02.g079050.t1.1

123. triacylglycerol acylhydrolase (16:0/18:1(11Z)/18:4(5Z,9Z,12Z,15Z))
   H2O + Triacylglycerol (16:0/18:1(11Z)/18:4(5Z,9Z,12Z,15Z)) -> 1,2-Diacyl-sn-glycerol (1-hexadecanoyl,2-(11Z)-octadecenoyl, 16:0/18:1(11Z)) + coniferonic acid (18:4(5Z,9Z,12Z,15Z))  (cytosol)
   Genes: Cre01.g002400.t1.1 or Cre03.g144524.t1.1 or Cre14.g611552.t1.1 or Cre14.g615550.t1.1 or Cre09.g391986.t1.1 or Cre03.g193500.t1.2 or Cre05.g234801.t1.1 or Cre06.g275150.t1.2 or Cre07.g325150.t1.1 or (Cre12.g541352.t1.1 or Cre12.g541352.t2.1) or Cre12.g498750.t1.1 or Cre17.g698600.t1.1 or Cre17.g699100.t1.1 or Cre07.g322900.t1.1

124. betaine lipid synthase (3-amino-3-carboxypropyltransferase) (16:0/18:1(11Z))
   1,2-Diacyl-sn-glycerol (1-hexadecanoyl,2-(11Z)-octadecenoyl, 16:0/18:1(11Z)) + S-Adenosyl-L-methionine -> 5-Methylthioadenosine + diacylglycerolhomoserine (16:0/18:1(11Z)) + H+  (cytosol)
   Genes: Cre07.g324200.t1.2

125. betaine lipid synthase (trimethylase) (16:0/18:1(11Z))
   3 S-Adenosyl-L-methionine + diacylglycerolhomoserine (16:0/18:1(11Z)) -> 3 S-Adenosyl-L-homocysteine + diacylglyceryl-N,N,N-trimethylhomoserine (16:0/18:1(11Z)) + 3 H+  (cytosol)
   Genes: Cre07.g324200.t1.2

126. 1,2-diacyl-sn-glycerol acylhydrolase (16:0/18:1(11Z))
   1,2-Diacyl-sn-glycerol (1-hexadecanoyl,2-(11Z)-octadecenoyl, 16:0/18:1(11Z)) + H2O -> H+ + 1-monoacylglycerol (16:0) + octadecenoate (18:1(11Z))  (cytosol)
   Genes: Cre01.g002400.t1.1 or Cre03.g144524.t1.1 or Cre14.g611552.t1.1 or Cre14.g615550.t1.1 or Cre09.g391986.t1.1 or Cre03.g193500.t1.2 or Cre05.g234801.t1.1 or Cre06.g275150.t1.2 or Cre07.g325150.t1.1 or (Cre12.g541352.t1.1 or Cre12.g541352.t2.1) or Cre12.g498750.t1.1 or Cre17.g698600.t1.1 or Cre17.g699100.t1.1 or Cre07.g322900.t1.1

127. 1-acylglycerol acylhydrolase (16:0)
   H2O + 1-monoacylglycerol (16:0) -> Glycerol + H+ + Hexadecanoate (n-C16:0)  (cytosol)
   Genes: Cre01.g028250.t1.2 or Cre01.g038900.t1.1

128. alcohol dehydrogenase (glycerol, NAD), EC 1.1.1.21, 1.1.1.72
   Glycerol + NAD+ -> D-Glyceraldehyde + H+ + NADH  (cytosol)
   Genes: Cre09.g394658.t1.1

129. alcohol dehydrogenase (glycerol, NADP), EC 1.1.1.2, 1.1.1.21, 1.1.1.372
   D-Glyceraldehyde + H+ + NADPH -> Glycerol + NADP+  (cytosol)
   Genes: Cre09.g394658.t1.1

130. alcohol dehydrogenase (glycerol, NADP), EC 1.1.1.2, 1.1.1.21, 1.1.1.372
   Glycerol + NADP+ -> D-Glyceraldehyde + H+ + NADPH  (cytosol)
   Genes: Cre09.g394658.t1.1

131. glyceraldehyde oxidoreductase (NAD)
   D-Glyceraldehyde + H2O + NAD+ -> (R)-Glycerate + 2 H+ + NADH  (cytosol)
   Genes: Cre12.g500150.t1.1

132. glyceraldehyde oxidoreductase (NAD)
   (R)-Glycerate + 2 H+ + NADH -> D-Glyceraldehyde + H2O + NAD+  (cytosol)
   Genes: Cre12.g500150.t1.1

133. long-chain acyl-CoA synthetase (18:1(11Z))
   ATP + CoA + octadecenoate (18:1(11Z)) -> AMP + (11Z)-octadecenoyl-coa + Diphosphate  (cytosol)
   Genes: Cre12.g507400.t1.2 or (Cre13.g566650.t1.2 or Cre13.g566650.t2.1) or Cre03.g182050.t1.2 or Cre03.g211745.t1.1 or Cre13.g586000.t1.2 or Cre12.g500715.t1.2

134. acyl-CoA: diacylglycerol acyltransferase (18:1(11Z))
   1,2-Diacyl-sn-glycerol (1-hexadecanoyl,2-(9Z)-octadecenoyl, 16:0/18:1(9Z)) + (11Z)-octadecenoyl-coa -> CoA + Triacylglycerol (16:0/18:1(9Z)/18:1(11Z))  (cytosol)
   Genes: Cre01.g045903.t1.1 or Cre12.g557750.t1.1 or Cre03.g205050.t1.2 or Cre09.g386912.t1.1 or Cre06.g299050.t1.2 or Cre02.g079050.t1.1

135. triacylglycerol acylhydrolase (16:0/18:1(9Z)/18:1(11Z))
   H2O + Triacylglycerol (16:0/18:1(9Z)/18:1(11Z)) -> 1,2-Diacyl-sn-glycerol (1-hexadecanoyl,2-(9Z)-octadecenoyl, 16:0/18:1(9Z)) + H+ + octadecenoate (18:1(11Z))  (cytosol)
   Genes: Cre01.g002400.t1.1 or Cre03.g144524.t1.1 or Cre14.g611552.t1.1 or Cre14.g615550.t1.1 or Cre09.g391986.t1.1 or Cre03.g193500.t1.2 or Cre05.g234801.t1.1 or Cre06.g275150.t1.2 or Cre07.g325150.t1.1 or (Cre12.g541352.t1.1 or Cre12.g541352.t2.1) or Cre12.g498750.t1.1 or Cre17.g698600.t1.1 or Cre17.g699100.t1.1 or Cre07.g322900.t1.1

136. acyl-CoA: diacylglycerol acyltransferase (16:0)
   1,2-Diacyl-sn-glycerol (1-hexadecanoyl,2-(9Z)-octadecenoyl, 16:0/18:1(9Z)) + Palmitoyl-CoA (n-C16:0CoA) -> CoA + Triacylglycerol (16:0/18:1(9Z)/16:0)  (cytosol)
   Genes: Cre01.g045903.t1.1 or Cre12.g557750.t1.1 or Cre03.g205050.t1.2 or Cre09.g386912.t1.1 or Cre06.g299050.t1.2 or Cre02.g079050.t1.1

137. triacylglycerol acylhydrolase (16:0/18:1(9Z)/16:0)
   H2O + Triacylglycerol (16:0/18:1(9Z)/16:0) -> 1,2-Diacyl-sn-glycerol (1-hexadecanoyl,2-(9Z)-octadecenoyl, 16:0/18:1(9Z)) + H+ + Hexadecanoate (n-C16:0)  (cytosol)
   Genes: Cre01.g002400.t1.1 or Cre03.g144524.t1.1 or Cre14.g611552.t1.1 or Cre14.g615550.t1.1 or Cre09.g391986.t1.1 or Cre03.g193500.t1.2 or Cre05.g234801.t1.1 or Cre06.g275150.t1.2 or Cre07.g325150.t1.1 or (Cre12.g541352.t1.1 or Cre12.g541352.t2.1) or Cre12.g498750.t1.1 or Cre17.g698600.t1.1 or Cre17.g699100.t1.1 or Cre07.g322900.t1.1

138. acyl-CoA: diacylglycerol acyltransferase (18:0)
   1,2-Diacyl-sn-glycerol (1-hexadecanoyl,2-(9Z)-octadecenoyl, 16:0/18:1(9Z)) + octadecanoyl-coa -> CoA + Triacylglycerol (16:0/18:1(9Z)/18:0)  (cytosol)
   Genes: Cre01.g045903.t1.1 or Cre12.g557750.t1.1 or Cre03.g205050.t1.2 or Cre09.g386912.t1.1 or Cre06.g299050.t1.2 or Cre02.g079050.t1.1

139. triacylglycerol acylhydrolase (16:0/18:1(9Z)/18:0)
   H2O + Triacylglycerol (16:0/18:1(9Z)/18:0) -> 1,2-Diacyl-sn-glycerol (1-hexadecanoyl,2-(9Z)-octadecenoyl, 16:0/18:1(9Z)) + H+ + octadecanoate (n-C18:0)  (cytosol)
   Genes: Cre01.g002400.t1.1 or Cre03.g144524.t1.1 or Cre14.g611552.t1.1 or Cre14.g615550.t1.1 or Cre09.g391986.t1.1 or Cre03.g193500.t1.2 or Cre05.g234801.t1.1 or Cre06.g275150.t1.2 or Cre07.g325150.t1.1 or (Cre12.g541352.t1.1 or Cre12.g541352.t2.1) or Cre12.g498750.t1.1 or Cre17.g698600.t1.1 or Cre17.g699100.t1.1 or Cre07.g322900.t1.1

140. acyl-CoA: diacylglycerol acyltransferase (18:1(9Z))
   1,2-Diacyl-sn-glycerol (1-hexadecanoyl,2-(9Z)-octadecenoyl, 16:0/18:1(9Z)) + (9Z)-octadecenoyl-coa -> CoA + Triacylglycerol (16:0/18:1(9Z)/18:1(9Z))  (cytosol)
   Genes: Cre01.g045903.t1.1 or Cre12.g557750.t1.1 or Cre03.g205050.t1.2 or Cre09.g386912.t1.1 or Cre06.g299050.t1.2 or Cre02.g079050.t1.1

141. triacylglycerol acylhydrolase (16:0/18:1(9Z)/18:1(9Z))
   H2O + Triacylglycerol (16:0/18:1(9Z)/18:1(9Z)) -> 1,2-Diacyl-sn-glycerol (1-hexadecanoyl,2-(9Z)-octadecenoyl, 16:0/18:1(9Z)) + H+ + octadecenoate (18:1(9Z))  (cytosol)
   Genes: Cre01.g002400.t1.1 or Cre03.g144524.t1.1 or Cre14.g611552.t1.1 or Cre14.g615550.t1.1 or Cre09.g391986.t1.1 or Cre03.g193500.t1.2 or Cre05.g234801.t1.1 or Cre06.g275150.t1.2 or Cre07.g325150.t1.1 or (Cre12.g541352.t1.1 or Cre12.g541352.t2.1) or Cre12.g498750.t1.1 or Cre17.g698600.t1.1 or Cre17.g699100.t1.1 or Cre07.g322900.t1.1

142. acyl-CoA: diacylglycerol acyltransferase (18:3(5Z,9Z,12Z))
   1,2-Diacyl-sn-glycerol (1-hexadecanoyl,2-(9Z)-octadecenoyl, 16:0/18:1(9Z)) + pinolenyl-coa -> CoA + Triacylglycerol (16:0/18:1(9Z)/18:3(5Z,9Z,12Z))  (cytosol)
   Genes: Cre01.g045903.t1.1 or Cre12.g557750.t1.1 or Cre03.g205050.t1.2 or Cre09.g386912.t1.1 or Cre06.g299050.t1.2 or Cre02.g079050.t1.1

143. triacylglycerol acylhydrolase (16:0/18:1(9Z)/18:3(5Z,9Z,12Z))
   H2O + Triacylglycerol (16:0/18:1(9Z)/18:3(5Z,9Z,12Z)) -> 1,2-Diacyl-sn-glycerol (1-hexadecanoyl,2-(9Z)-octadecenoyl, 16:0/18:1(9Z)) + H+ + pinolenic acid (18:3(5Z,9Z,12Z))  (cytosol)
   Genes: Cre01.g002400.t1.1 or Cre03.g144524.t1.1 or Cre14.g611552.t1.1 or Cre14.g615550.t1.1 or Cre09.g391986.t1.1 or Cre03.g193500.t1.2 or Cre05.g234801.t1.1 or Cre06.g275150.t1.2 or Cre07.g325150.t1.1 or (Cre12.g541352.t1.1 or Cre12.g541352.t2.1) or Cre12.g498750.t1.1 or Cre17.g698600.t1.1 or Cre17.g699100.t1.1 or Cre07.g322900.t1.1

144. acyl-CoA: diacylglycerol acyltransferase (18:4(5Z,9Z,12Z,15Z))
   1,2-Diacyl-sn-glycerol (1-hexadecanoyl,2-(9Z)-octadecenoyl, 16:0/18:1(9Z)) + coniferonyl-coa -> CoA + Triacylglycerol (16:0/18:1(9Z)/18:4(5Z,9Z,12Z,15Z))  (cytosol)
   Genes: Cre01.g045903.t1.1 or Cre12.g557750.t1.1 or Cre03.g205050.t1.2 or Cre09.g386912.t1.1 or Cre06.g299050.t1.2 or Cre02.g079050.t1.1

145. triacylglycerol acylhydrolase (16:0/18:1(9Z)/18:4(5Z,9Z,12Z,15Z))
   H2O + Triacylglycerol (16:0/18:1(9Z)/18:4(5Z,9Z,12Z,15Z)) -> 1,2-Diacyl-sn-glycerol (1-hexadecanoyl,2-(9Z)-octadecenoyl, 16:0/18:1(9Z)) + coniferonic acid (18:4(5Z,9Z,12Z,15Z))  (cytosol)
   Genes: Cre01.g002400.t1.1 or Cre03.g144524.t1.1 or Cre14.g611552.t1.1 or Cre14.g615550.t1.1 or Cre09.g391986.t1.1 or Cre03.g193500.t1.2 or Cre05.g234801.t1.1 or Cre06.g275150.t1.2 or Cre07.g325150.t1.1 or (Cre12.g541352.t1.1 or Cre12.g541352.t2.1) or Cre12.g498750.t1.1 or Cre17.g698600.t1.1 or Cre17.g699100.t1.1 or Cre07.g322900.t1.1

146. betaine lipid synthase (3-amino-3-carboxypropyltransferase) (16:0/18:1(9Z))
   1,2-Diacyl-sn-glycerol (1-hexadecanoyl,2-(9Z)-octadecenoyl, 16:0/18:1(9Z)) + S-Adenosyl-L-methionine -> 5-Methylthioadenosine + diacylglycerolhomoserine (16:0/18:1(9Z)) + H+  (cytosol)
   Genes: Cre07.g324200.t1.2

147. betaine lipid synthase (trimethylase) (16:0/18:1(9Z))
   3 S-Adenosyl-L-methionine + diacylglycerolhomoserine (16:0/18:1(9Z)) -> 3 S-Adenosyl-L-homocysteine + diacylglyceryl-N,N,N-trimethylhomoserine (16:0/18:1(9Z)) + 3 H+  (cytosol)
   Genes: Cre07.g324200.t1.2

148. oleate desaturase (16:0/18:2(9Z,12Z))
   diacylglyceryl-N,N,N-trimethylhomoserine (16:0/18:1(9Z)) + 2 NADH + O2 -> diacylglyceryl-N,N,N-trimethylhomoserine (16:0/18:2(9Z,12Z)) + 2 H2O + 2 NAD+  (cytosol)
   Genes: Cre13.g590500.t1.1 or Cre17.g711150.t1.2 or Cre06.g288650.t1.2

149. delta5 desaturase (16:0/18:3(5Z,9Z,12Z))
   diacylglyceryl-N,N,N-trimethylhomoserine (16:0/18:2(9Z,12Z)) + 2 NADH + O2 -> diacylglyceryl-N,N,N-trimethylhomoserine (16:0/18:3(5Z,9Z,12Z)) + 2 H2O + 2 NAD+  (cytosol)
   Genes: (Cre10.g453600.t1.2 or Cre10.g453600.t2.1) or Cre13.g590500.t1.1 or Cre17.g711150.t1.2 or Cre06.g288650.t1.2

150. linoleate desaturase (16:0/18:4(5Z,9Z,12Z,15Z))
   diacylglyceryl-N,N,N-trimethylhomoserine (16:0/18:3(5Z,9Z,12Z)) + 2 NADH + O2 -> diacylglyceryl-N,N,N-trimethylhomoserine (16:0/18:4(5Z,9Z,12Z,15Z)) + 2 H2O + 2 NAD+  (cytosol)
   Genes: Cre01.g037600.t1.1 or Cre01.g037650.t1.2 or Cre01.g037700.t1.2 or Cre13.g590500.t1.1 or Cre17.g711150.t1.2 or Cre06.g288650.t1.2

151. 1,2-diacyl-sn-glycerol acylhydrolase (16:0/18:1(9Z))
   1,2-Diacyl-sn-glycerol (1-hexadecanoyl,2-(9Z)-octadecenoyl, 16:0/18:1(9Z)) + H2O -> H+ + 1-monoacylglycerol (16:0) + octadecenoate (18:1(9Z))  (cytosol)
   Genes: Cre01.g002400.t1.1 or Cre03.g144524.t1.1 or Cre14.g611552.t1.1 or Cre14.g615550.t1.1 or Cre09.g391986.t1.1 or Cre03.g193500.t1.2 or Cre05.g234801.t1.1 or Cre06.g275150.t1.2 or Cre07.g325150.t1.1 or (Cre12.g541352.t1.1 or Cre12.g541352.t2.1) or Cre12.g498750.t1.1 or Cre17.g698600.t1.1 or Cre17.g699100.t1.1 or Cre07.g322900.t1.1

152. long-chain acyl-CoA synthetase (18:1(9Z))
   ATP + CoA + octadecenoate (18:1(9Z)) -> AMP + (9Z)-octadecenoyl-coa + Diphosphate  (cytosol)
   Genes: Cre12.g507400.t1.2 or (Cre13.g566650.t1.2 or Cre13.g566650.t2.1) or Cre03.g182050.t1.2 or Cre03.g211745.t1.1 or Cre13.g586000.t1.2 or Cre12.g500715.t1.2

153. acyl-CoA: diacylglycerol acyltransferase (18:1(9Z))
   1,2-Diacyl-sn-glycerol (1-octadecanoyl,2-(9Z)-octadecenoyl, 18:0/18:1(9Z)) + (9Z)-octadecenoyl-coa -> CoA + Triacylglycerol (18:0/18:1(9Z)/18:1(9Z))  (cytosol)
   Genes: Cre01.g045903.t1.1 or Cre12.g557750.t1.1 or Cre03.g205050.t1.2 or Cre09.g386912.t1.1 or Cre06.g299050.t1.2 or Cre02.g079050.t1.1

154. triacylglycerol acylhydrolase (18:0/18:1(9Z)/18:1(9Z))
   H2O + Triacylglycerol (18:0/18:1(9Z)/18:1(9Z)) -> 1,2-Diacyl-sn-glycerol (1-octadecanoyl,2-(9Z)-octadecenoyl, 18:0/18:1(9Z)) + H+ + octadecenoate (18:1(9Z))  (cytosol)
   Genes: Cre01.g002400.t1.1 or Cre03.g144524.t1.1 or Cre14.g611552.t1.1 or Cre14.g615550.t1.1 or Cre09.g391986.t1.1 or Cre03.g193500.t1.2 or Cre05.g234801.t1.1 or Cre06.g275150.t1.2 or Cre07.g325150.t1.1 or (Cre12.g541352.t1.1 or Cre12.g541352.t2.1) or Cre12.g498750.t1.1 or Cre17.g698600.t1.1 or Cre17.g699100.t1.1 or Cre07.g322900.t1.1

155. acyl-CoA: diacylglycerol acyltransferase (16:0)
   1,2-Diacyl-sn-glycerol (1-octadecanoyl,2-(9Z)-octadecenoyl, 18:0/18:1(9Z)) + Palmitoyl-CoA (n-C16:0CoA) -> CoA + Triacylglycerol (18:0/18:1(9Z)/16:0)  (cytosol)
   Genes: Cre01.g045903.t1.1 or Cre12.g557750.t1.1 or Cre03.g205050.t1.2 or Cre09.g386912.t1.1 or Cre06.g299050.t1.2 or Cre02.g079050.t1.1

156. triacylglycerol acylhydrolase (18:0/18:1(9Z)/16:0)
   H2O + Triacylglycerol (18:0/18:1(9Z)/16:0) -> 1,2-Diacyl-sn-glycerol (1-octadecanoyl,2-(9Z)-octadecenoyl, 18:0/18:1(9Z)) + H+ + Hexadecanoate (n-C16:0)  (cytosol)
   Genes: Cre01.g002400.t1.1 or Cre03.g144524.t1.1 or Cre14.g611552.t1.1 or Cre14.g615550.t1.1 or Cre09.g391986.t1.1 or Cre03.g193500.t1.2 or Cre05.g234801.t1.1 or Cre06.g275150.t1.2 or Cre07.g325150.t1.1 or (Cre12.g541352.t1.1 or Cre12.g541352.t2.1) or Cre12.g498750.t1.1 or Cre17.g698600.t1.1 or Cre17.g699100.t1.1 or Cre07.g322900.t1.1

157. acyl-CoA: diacylglycerol acyltransferase (18:0)
   1,2-Diacyl-sn-glycerol (1-octadecanoyl,2-(9Z)-octadecenoyl, 18:0/18:1(9Z)) + octadecanoyl-coa -> CoA + Triacylglycerol (18:0/18:1(9Z)/18:0)  (cytosol)
   Genes: Cre01.g045903.t1.1 or Cre12.g557750.t1.1 or Cre03.g205050.t1.2 or Cre09.g386912.t1.1 or Cre06.g299050.t1.2 or Cre02.g079050.t1.1

158. triacylglycerol acylhydrolase (18:0/18:1(9Z)/18:0)
   H2O + Triacylglycerol (18:0/18:1(9Z)/18:0) -> 1,2-Diacyl-sn-glycerol (1-octadecanoyl,2-(9Z)-octadecenoyl, 18:0/18:1(9Z)) + H+ + octadecanoate (n-C18:0)  (cytosol)
   Genes: Cre01.g002400.t1.1 or Cre03.g144524.t1.1 or Cre14.g611552.t1.1 or Cre14.g615550.t1.1 or Cre09.g391986.t1.1 or Cre03.g193500.t1.2 or Cre05.g234801.t1.1 or Cre06.g275150.t1.2 or Cre07.g325150.t1.1 or (Cre12.g541352.t1.1 or Cre12.g541352.t2.1) or Cre12.g498750.t1.1 or Cre17.g698600.t1.1 or Cre17.g699100.t1.1 or Cre07.g322900.t1.1

159. acyl-CoA: diacylglycerol acyltransferase (18:1(11Z))
   1,2-Diacyl-sn-glycerol (1-octadecanoyl,2-(9Z)-octadecenoyl, 18:0/18:1(9Z)) + (11Z)-octadecenoyl-coa -> CoA + Triacylglycerol (18:0/18:1(9Z)/18:1(11Z))  (cytosol)
   Genes: Cre01.g045903.t1.1 or Cre12.g557750.t1.1 or Cre03.g205050.t1.2 or Cre09.g386912.t1.1 or Cre06.g299050.t1.2 or Cre02.g079050.t1.1

160. triacylglycerol acylhydrolase (18:0/18:1(9Z)/18:1(11Z))
   H2O + Triacylglycerol (18:0/18:1(9Z)/18:1(11Z)) -> 1,2-Diacyl-sn-glycerol (1-octadecanoyl,2-(9Z)-octadecenoyl, 18:0/18:1(9Z)) + H+ + octadecenoate (18:1(11Z))  (cytosol)
   Genes: Cre01.g002400.t1.1 or Cre03.g144524.t1.1 or Cre14.g611552.t1.1 or Cre14.g615550.t1.1 or Cre09.g391986.t1.1 or Cre03.g193500.t1.2 or Cre05.g234801.t1.1 or Cre06.g275150.t1.2 or Cre07.g325150.t1.1 or (Cre12.g541352.t1.1 or Cre12.g541352.t2.1) or Cre12.g498750.t1.1 or Cre17.g698600.t1.1 or Cre17.g699100.t1.1 or Cre07.g322900.t1.1

161. acyl-CoA: diacylglycerol acyltransferase (18:3(5Z,9Z,12Z))
   1,2-Diacyl-sn-glycerol (1-octadecanoyl,2-(9Z)-octadecenoyl, 18:0/18:1(9Z)) + pinolenyl-coa -> CoA + Triacylglycerol (18:0/18:1(9Z)/18:3(5Z,9Z,12Z))  (cytosol)
   Genes: Cre01.g045903.t1.1 or Cre12.g557750.t1.1 or Cre03.g205050.t1.2 or Cre09.g386912.t1.1 or Cre06.g299050.t1.2 or Cre02.g079050.t1.1

162. triacylglycerol acylhydrolase (18:0/18:1(9Z)/18:3(5Z,9Z,12Z))
   H2O + Triacylglycerol (18:0/18:1(9Z)/18:3(5Z,9Z,12Z)) -> 1,2-Diacyl-sn-glycerol (1-octadecanoyl,2-(9Z)-octadecenoyl, 18:0/18:1(9Z)) + H+ + pinolenic acid (18:3(5Z,9Z,12Z))  (cytosol)
   Genes: Cre01.g002400.t1.1 or Cre03.g144524.t1.1 or Cre14.g611552.t1.1 or Cre14.g615550.t1.1 or Cre09.g391986.t1.1 or Cre03.g193500.t1.2 or Cre05.g234801.t1.1 or Cre06.g275150.t1.2 or Cre07.g325150.t1.1 or (Cre12.g541352.t1.1 or Cre12.g541352.t2.1) or Cre12.g498750.t1.1 or Cre17.g698600.t1.1 or Cre17.g699100.t1.1 or Cre07.g322900.t1.1